One subsystem of 1262946.0 (lanl/friendlyNets), a genome-scale metabolic model of Roseburia sp. CAG:380: 3 reactions and 3 genes.
The model file names no subsystems; reactions are grouped by the subsystem or pathway that their identifiers have in BiGG, VMH, KEGG or MetaCyc, so a group may be only a fragment of its pathway.

1. L-aspartate 1-carboxy-lyase (beta-alanine-forming), EC 4.1.1.11, 4.1.1.15
   L-Aspartate + H+ => beta-Alanine + CO2  (cytosol)
   Genes: CDC96163.1

2. 3-aminopropanal:NAD+ oxidoreductase, EC 1.2.1.-, 1.2.1.19, 1.2.1.3
   NADH + 2 H+ + beta-Alanine <=> 3-Aminopropanal + H2O + NAD  (cytosol)
   Genes: CDC94422.1

3. (R)-Pantoate:beta-alanine ligase (AMP-forming), EC 6.3.2.1
   Pantoate + ATP + beta-Alanine => PPi + AMP + 2 H+ + PAN  (cytosol)
   Genes: CDC96165.1

Genes: CDC96163.1, CDC94422.1, CDC96165.1

Subsystem: beta-Alanine metabolism